Transport, extracellular in Streptococcus pneumoniae GA04375
Subsystem of AGORA2 Streptococcus pneumoniae GA04375, a genome-scale metabolic model of Streptococcus pneumoniae GA04375, version 2.01. It holds 144 reactions and 119 genes.

1. 1,2 diacylglycerol transport (extracellular to cytoplasm, n-C18:0)
   1,2-Diacyl-sn-glycerol (dioctadecanoyl, n-C18:0) [extracellular space] => 1,2-Diacyl-sn-glycerol (dioctadecanoyl, n-C18:0) [cytosol]

2. 4-aminobenzoic acid transport via proton symport
   4-Aminobenzoate [extracellular space] + H+ [extracellular space] => 4-Aminobenzoate [cytosol] + H+ [cytosol]

3. Acetaldehyde Reversible Transport
   Acetaldehyde [extracellular space] <=> Acetaldehyde [cytosol]
   MetaNetX MNXR95212

4. N-acetylglucosamine transport via proton symport irreversible
   N-acetyl-D-glucosamine [extracellular space] + H+ [extracellular space] => N-acetyl-D-glucosamine [cytosol] + H+ [cytosol]

5. N-Acetyl-D-glucosamine transport via PEP:Pyr PTS, EC 2.7.1.69
   N-acetyl-D-glucosamine [extracellular space] + Phosphoenolpyruvate [cytosol] => N-acetyl-D-glucosamine 6-phosphate(2-) [cytosol] + Pyruvate [cytosol]
   Genes: SPAR5_RS08515 and unknown gene and SPAR5_RS10670 and SPAR5_RS10670
   MetaNetX MNXR81468

6. N-acetylneuraminic acid uptake via ABC transporter
   N-acetylneuraminate [extracellular space] + ATP [cytosol] + H2O [cytosol] => N-acetylneuraminate [cytosol] + ADP [cytosol] + H+ [cytosol] + phosphate [cytosol]

7. acetate transporter
   Acetate [extracellular space] <=> Acetate [cytosol]

8. adenine transport in via proton symport
   Adenine [extracellular space] + H+ [extracellular space] => Adenine [cytosol] + H+ [cytosol]

9. L-alanyl-L-aspartate transport via ABC system
   L-alanyl-L-aspartate [extracellular space] + ATP [cytosol] + H2O [cytosol] => ADP [cytosol] + L-alanyl-L-aspartate [cytosol] + H+ [cytosol] + phosphate [cytosol]
   Genes: SPAR5_RS11560 or SPAR5_RS11570 or SPAR5_RS11565 or (SPAR5_RS13925 or SPAR5_RS09910 or SPAR5_RS11580 or SPAR5_RS07110 or SPAR5_RS04945)
   MetaNetX MNXR66728

10. L-alanyl-L-glutamine transport via ABC system
   L-alanyl-L-glutamine [extracellular space] + ATP [cytosol] + H2O [cytosol] => ADP [cytosol] + L-alanyl-L-glutamine [cytosol] + H+ [cytosol] + phosphate [cytosol]
   Genes: SPAR5_RS11560 or SPAR5_RS11570 or SPAR5_RS11565 or (SPAR5_RS07110 or SPAR5_RS09910 or SPAR5_RS11580 or SPAR5_RS13925 or SPAR5_RS04945)
   MetaNetX MNXR66733

11. L-alanyl-L-glutamate transport via ABC system
   L-alanyl-L-glutamate [extracellular space] + ATP [cytosol] + H2O [cytosol] => ADP [cytosol] + L-alanyl-L-glutamate [cytosol] + H+ [cytosol] + phosphate [cytosol]
   Genes: SPAR5_RS11560 or SPAR5_RS11570 or SPAR5_RS11565 or (SPAR5_RS07110 or SPAR5_RS13925 or SPAR5_RS11580 or SPAR5_RS09910 or SPAR5_RS04945)
   MetaNetX MNXR27782

12. L-alanylglycine transport via ABC system
   L-alanylglycine [extracellular space] + ATP [cytosol] + H2O [cytosol] => ADP [cytosol] + L-alanylglycine [cytosol] + H+ [cytosol] + phosphate [cytosol]
   Genes: SPAR5_RS11560 or SPAR5_RS11570 or SPAR5_RS11565 or (SPAR5_RS04945 or SPAR5_RS07110 or SPAR5_RS13925 or SPAR5_RS09910 or SPAR5_RS11580)
   MetaNetX MNXR66734

13. L-alanyl-L-histidine transport via ABC system
   L-alanyl-L-histidine [extracellular space] + ATP [cytosol] + H2O [cytosol] => ADP [cytosol] + L-alanyl-L-histidine [cytosol] + H+ [cytosol] + phosphate [cytosol]
   Genes: SPAR5_RS11560 or SPAR5_RS11570 or SPAR5_RS11565 or (SPAR5_RS07110 or SPAR5_RS11580 or SPAR5_RS09910 or SPAR5_RS13925 or SPAR5_RS04945)
   MetaNetX MNXR66735

14. L-alanyl-L-leucine transport via ABC system
   L-alanyl-L-leucine [extracellular space] + ATP [cytosol] + H2O [cytosol] => ADP [cytosol] + L-alanyl-L-leucine [cytosol] + H+ [cytosol] + phosphate [cytosol]
   Genes: SPAR5_RS11560 or SPAR5_RS11570 or SPAR5_RS11565 or (SPAR5_RS11580 or SPAR5_RS09910 or SPAR5_RS13925 or SPAR5_RS07110 or SPAR5_RS04945)
   MetaNetX MNXR66736

15. L-alanyl-L-threonine transport via ABC system
   L-alanyl-L-threonine [extracellular space] + ATP [cytosol] + H2O [cytosol] => ADP [cytosol] + L-alanyl-L-threonine [cytosol] + H+ [cytosol] + phosphate [cytosol]
   Genes: SPAR5_RS11560 or SPAR5_RS11570 or SPAR5_RS11565 or (SPAR5_RS04945 or SPAR5_RS07110 or SPAR5_RS13925 or SPAR5_RS09910 or SPAR5_RS11580)
   MetaNetX MNXR79909

16. L-Alanine Reversible Transport via Proton Symport
   L-alanine [extracellular space] + H+ [extracellular space] <=> L-alanine [cytosol] + H+ [cytosol]
   MetaNetX MNXR95704

17. arbutin transport via PEP:Pyr PTS
   Arbutin [extracellular space] + Phosphoenolpyruvate [cytosol] => Arbutin 6-phosphate [cytosol] + Pyruvate [cytosol]
   Genes: unknown gene and SPAR5_RS08515 and SPAR5_RS05870 and SPAR5_RS05870 and SPAR5_RS05870
   MetaNetX MNXR27756

18. L-arabinose transport via ABC system, EC 3.6.3.17
   L-arabinose [extracellular space] + ATP [cytosol] + H2O [cytosol] => ADP [cytosol] + L-arabinose [cytosol] + H+ [cytosol] + phosphate [cytosol]
   Genes: ((SPAR5_RS11145 or SPAR5_RS11600) and (SPAR5_RS03590 or SPAR5_RS11605) and SPAR5_RS11610) or SPAR5_RS10170
   MetaNetX MNXR774

19. L-arginine transport via ABC system, EC 3.6.3.21
   L-arginine [extracellular space] + ATP [cytosol] + H2O [cytosol] => ADP [cytosol] + L-arginine [cytosol] + H+ [cytosol] + phosphate [cytosol]
   Genes: 760746.3.804_30.peg
   MetaNetX MNXR785

20. Y+Lat2 Utilized Transport
   L-arginine [extracellular space] + Ornithine [cytosol] <=> L-arginine [cytosol] + Ornithine [extracellular space]
   Genes: 760746.3.2052.peg
   MetaNetX MNXR30738

21. L arginine transport in via proton symport
   L-arginine [extracellular space] + H+ [extracellular space] => L-arginine [cytosol] + H+ [cytosol]
   MetaNetX MNXR786

22. L-asparagine reversible transport via proton symport
   L-asparagine [extracellular space] + H+ [extracellular space] <=> L-asparagine [cytosol] + H+ [cytosol]
   MetaNetX MNXR849

23. L-aspartate reversible transport via proton symport
   L-aspartate [extracellular space] + H+ [extracellular space] <=> L-aspartate [cytosol] + H+ [cytosol]
   MetaNetX MNXR873

24. Biotin transport via ABC system
   ATP [cytosol] + Biotin [extracellular space] + H2O [cytosol] => ADP [cytosol] + Biotin [cytosol] + H+ [cytosol] + phosphate [cytosol]
   Genes: 760746.3.764_16.peg
   MetaNetX MNXR27598

25. Calcium transport via proton antiport, irreversible
   calcium(2+) [extracellular space] + H+ [cytosol] => calcium(2+) [cytosol] + H+ [extracellular space]
   MetaNetX MNXR1036

26. cadmium transport out via ABC system, EC 3.6.3.3, 3.6.3.46
   ATP [cytosol] + Cadmium [cytosol] + H2O [cytosol] => ADP [cytosol] + Cadmium [extracellular space] + H+ [cytosol] + phosphate [cytosol]
   Genes: SPAR5_RS12855 or SPAR5_RS06540
   MetaNetX MNXR19981

27. cadmium transport out via antiport, reversible
   Cadmium [cytosol] + H+ [extracellular space] + potassium [extracellular space] <=> Cadmium [extracellular space] + H+ [cytosol] + potassium [cytosol]
   Genes: SPAR5_RS11410
   MetaNetX MNXR79902

28. potassium transport via uniport reversible (facilitated diffusion)
   potassium [extracellular space] <=> potassium [cytosol]
   MetaNetX MNXR3189

29. potassium proton antiporter irreversible
   H+ [extracellular space] + potassium [cytosol] => H+ [cytosol] + potassium [extracellular space]
   Genes: (SPAR5_RS03530 or SPAR5_RS05435) or (SPAR5_RS03535 or SPAR5_RS05440)

30. Zinc transport out via antiport
   H+ [extracellular space] + potassium [extracellular space] + Zinc [cytosol] <=> H+ [cytosol] + potassium [cytosol] + Zinc [extracellular space]
   Genes: SPAR5_RS11410
   MetaNetX MNXR27629

31. zinc transport via ABC system, EC 3.6.3.5
   ATP [cytosol] + H2O [cytosol] + Zinc [extracellular space] => ADP [cytosol] + H+ [cytosol] + phosphate [cytosol] + Zinc [cytosol]
   Genes: SPAR5_RS13205 and unknown gene and SPAR5_RS13210
   MetaNetX MNXR5385

32. cellobiose transport via PEPPyr PTS
   cellobiose [extracellular space] + Phosphoenolpyruvate [cytosol] => 6-Phospho-beta-D-glucosyl-(1,4)-D-glucose [cytosol] + Pyruvate [cytosol]
   Genes: ((SPAR5_RS04410 or SPAR5_RS04710 or SPAR5_RS12385 or SPAR5_RS05410) and (SPAR5_RS04700 or SPAR5_RS12395 or SPAR5_RS04400)) or (SPAR5_RS12390 or SPAR5_RS04690 or SPAR5_RS04405)
   MetaNetX MNXR66727

33. L-cysteinylglycine transport via ABC system
   ATP [cytosol] + L-cysteinylglycine [extracellular space] + H2O [cytosol] => ADP [cytosol] + L-cysteinylglycine [cytosol] + H+ [cytosol] + phosphate [cytosol]
   Genes: SPAR5_RS11560 or SPAR5_RS11570 or SPAR5_RS11565 or (SPAR5_RS07110 or SPAR5_RS13925 or SPAR5_RS11580 or SPAR5_RS09910 or SPAR5_RS04945)
   MetaNetX MNXR1130

34. CO2 Transporter via Diffusion
   CO2 [extracellular space] <=> CO2 [cytosol]
   MetaNetX MNXR96810

35. cobalt transport in/out via permease (no H+)
   Co2+ [cytosol] <=> Co2+ [extracellular space]
   Genes: SPAR5_RS04055 or SPAR5_RS10995
   MetaNetX MNXR82021

36. L-cysteine transport via ABC system, EC 3.6.3.21
   ATP [cytosol] + L-cysteine [extracellular space] + H2O [cytosol] => ADP [cytosol] + L-cysteine [cytosol] + H+ [cytosol] + phosphate [cytosol]
   Genes: 760746.3.1359_20.peg or 760746.3.146_19.peg or 760746.3.611_19.peg
   MetaNetX MNXR1366

37. M-diaminopimelic acid ABC transport
   meso-2,6-Diaminoheptanedioate [extracellular space] + ATP [cytosol] + H2O [cytosol] => meso-2,6-Diaminoheptanedioate [cytosol] + ADP [cytosol] + H+ [cytosol] + phosphate [cytosol]
   MetaNetX MNXR1433

38. Gemcitabine (2,2-difluorodeoxycytidine) Purine nucleoside ABC transporter
   ATP [cytosol] + Gemcitabine [extracellular space] + H2O [cytosol] => ADP [cytosol] + Gemcitabine [cytosol] + H+ [cytosol] + phosphate [cytosol]
   Genes: 760746.3.825_22.peg or 760746.3.826_23.peg or 760746.3.828_25.peg

39. 2,2-Difluorodeoxyuridine export
   2,2-Difluorodeoxyuridine [cytosol] => 2,2-Difluorodeoxyuridine [extracellular space]
   Genes: 760746.3.825_22.peg or 760746.3.826_23.peg or 760746.3.828_25.peg

40. ethanol reversible transport via proton symport
   Ethanol [extracellular space] + H+ [extracellular space] <=> Ethanol [cytosol] + H+ [cytosol]

41. iron (II) transport via ABC system
   ATP [cytosol] + Fe2+ [extracellular space] + H2O [cytosol] => ADP [cytosol] + Fe2+ [cytosol] + H+ [cytosol] + phosphate [cytosol]
   MetaNetX MNXR2211

42. iron (III) transport via ABC system, EC 3.6.3.30
   ATP [cytosol] + Fe3+ [extracellular space] + H2O [cytosol] => ADP [cytosol] + Fe3+ [cytosol] + H+ [cytosol] + phosphate [cytosol]
   MetaNetX MNXR2227

43. Folate Transport by ABCa11
   ATP [cytosol] + Folate [cytosol] + H2O [cytosol] => ADP [cytosol] + Folate [extracellular space] + H+ [cytosol] + phosphate [cytosol]
   Genes: 760746.3.2128_27.peg

44. formate transport via diffusion
   Formate [extracellular space] <=> Formate [cytosol]

45. D-fructose transport via PEP:Pyr PTS
   D-Fructose [extracellular space] + Phosphoenolpyruvate [cytosol] => D-Fructose 1-phosphate [cytosol] + Pyruvate [cytosol]
   Genes: SPAR5_RS08515 and unknown gene and (SPAR5_RS07230 or SPAR5_RS10335) and (SPAR5_RS10335 or SPAR5_RS07230) and (SPAR5_RS10335 or SPAR5_RS07230)
   MetaNetX MNXR82881

46. Transport of D-Fructose via Uniport
   D-Fructose [extracellular space] <=> D-Fructose [cytosol]
   MetaNetX MNXR99663

47. Galactitol transport via PEP:Pyr PTS
   galactitol [extracellular space] + Phosphoenolpyruvate [cytosol] => Galactitol 1-phosphate [cytosol] + Pyruvate [cytosol]
   Genes: unknown gene and SPAR5_RS08515 and unknown genes
   MetaNetX MNXR2532

48. D-galactose transport via ABC system, EC 3.6.3.17
   ATP [cytosol] + D-Galactose [extracellular space] + H2O [cytosol] => ADP [cytosol] + D-Galactose [cytosol] + H+ [cytosol] + phosphate [cytosol]
   MetaNetX MNXR50923

49. D-glucosamine transport via PEP:Pyr PTS
   D-Glucosamine [extracellular space] + Phosphoenolpyruvate [cytosol] => D-Glucosamine 6-phosphate [cytosol] + Pyruvate [cytosol]
   Genes: unknown gene and SPAR5_RS08515
   MetaNetX MNXR2545

50. Glycoaldehydye reversible transport
   glycolaldehyde [extracellular space] <=> glycolaldehyde [cytosol]
   MetaNetX MNXR2566

51. glucuronate transport in via proton symport
   D-glucuronate [extracellular space] + H+ [extracellular space] <=> D-glucuronate [cytosol] + H+ [cytosol]
   MetaNetX MNXR2684

52. D-glucose transport via ABC system, EC 3.6.3.17
   ATP [cytosol] + D-glucose [extracellular space] + H2O [cytosol] => ADP [cytosol] + D-glucose [cytosol] + H+ [cytosol] + phosphate [cytosol]
   Genes: ((SPAR5_RS03590 or SPAR5_RS11605) and (SPAR5_RS11600 or SPAR5_RS11145) and SPAR5_RS11610) or SPAR5_RS10170
   MetaNetX MNXR93922

53. D-glucose transport via PEP:Pyr PTS
   D-glucose [extracellular space] + Phosphoenolpyruvate [cytosol] => D-Glucose 6-phosphate [cytosol] + Pyruvate [cytosol]
   Genes: unknown genes and SPAR5_RS08515 and unknown genes or (SPAR5_RS06665 and SPAR5_RS06665)
   MetaNetX MNXR93928

54. L-glutamate transport via proton symport, reversible
   L-glutamate [extracellular space] + H+ [extracellular space] <=> L-glutamate [cytosol] + H+ [cytosol]
   MetaNetX MNXR31615

55. Glycyl-L-asparagine transport via ABC system
   ATP [cytosol] + Glycyl-L-asparagine [extracellular space] + H2O [cytosol] => ADP [cytosol] + Glycyl-L-asparagine [cytosol] + H+ [cytosol] + phosphate [cytosol]
   Genes: SPAR5_RS11560 or SPAR5_RS11570 or SPAR5_RS11565 or (SPAR5_RS04945 or SPAR5_RS07110 or SPAR5_RS13925 or SPAR5_RS09910 or SPAR5_RS11580)
   MetaNetX MNXR66738

56. Glycyl-L-aspartate transport via ABC system
   ATP [cytosol] + Glycyl-L-aspartate [extracellular space] + H2O [cytosol] => ADP [cytosol] + Glycyl-L-aspartate [cytosol] + H+ [cytosol] + phosphate [cytosol]
   Genes: SPAR5_RS11560 or SPAR5_RS11570 or SPAR5_RS11565 or (SPAR5_RS13925 or SPAR5_RS11580 or SPAR5_RS09910 or SPAR5_RS07110 or SPAR5_RS04945)
   MetaNetX MNXR66732

57. Glycine betaine transport via ABC system
   ATP [cytosol] + glycine betaine [extracellular space] + H2O [cytosol] => ADP [cytosol] + glycine betaine [cytosol] + H+ [cytosol] + phosphate [cytosol]
   Genes: SPAR5_RS11430 or SPAR5_RS11425
   MetaNetX MNXR2744

58. Gly-Cys ABC transporter
   ATP [cytosol] + Gly-Cys [extracellular space] + H2O [cytosol] => ADP [cytosol] + Gly-Cys [cytosol] + H+ [cytosol] + phosphate [cytosol]
   Genes: SPAR5_RS11560 or SPAR5_RS11570 or SPAR5_RS11565 or (SPAR5_RS04945 or SPAR5_RS09910 or SPAR5_RS11580 or SPAR5_RS13925 or SPAR5_RS07110)
   MetaNetX MNXR29608

59. Glycerol Transport via Channel
   Glycerol [cytosol] <=> Glycerol [extracellular space]
   Genes: SPAR5_RS13265
   MetaNetX MNXR100343

60. Glycyl-L-glutamine transport via ABC system
   ATP [cytosol] + Glycyl-L-glutamine [extracellular space] + H2O [cytosol] => ADP [cytosol] + Glycyl-L-glutamine [cytosol] + H+ [cytosol] + phosphate [cytosol]
   Genes: SPAR5_RS11560 or SPAR5_RS11570 or SPAR5_RS11565 or (SPAR5_RS07110 or SPAR5_RS11580 or SPAR5_RS09910 or SPAR5_RS13925 or SPAR5_RS04945)
   MetaNetX MNXR66739

61. Glycyl-L-glutamate transport via ABC system
   ATP [cytosol] + Glycyl-L-glutamate [extracellular space] + H2O [cytosol] => ADP [cytosol] + Glycyl-L-glutamate [cytosol] + H+ [cytosol] + phosphate [cytosol]
   Genes: SPAR5_RS11560 or SPAR5_RS11570 or SPAR5_RS11565 or (SPAR5_RS04945 or SPAR5_RS13925 or SPAR5_RS09910 or SPAR5_RS11580 or SPAR5_RS07110)
   MetaNetX MNXR66729

62. Transport of Glycylleucine by the Apical Pept1 Amino Acid Transporters
   Glycylleucine [extracellular space] + H+ [extracellular space] => Glycylleucine [cytosol] + H+ [cytosol]
   Genes: SPAR5_RS11560 or SPAR5_RS11570 or SPAR5_RS11565 or (SPAR5_RS04945 or SPAR5_RS07110 or SPAR5_RS11580 or SPAR5_RS09910 or SPAR5_RS13925)
   MetaNetX MNXR100350

63. Glycyl-L-methionine transport via ABC system
   ATP [cytosol] + Glycyl-L-methionine [extracellular space] + H2O [cytosol] => ADP [cytosol] + Glycyl-L-methionine [cytosol] + H+ [cytosol] + phosphate [cytosol]
   Genes: SPAR5_RS11560 or SPAR5_RS11570 or SPAR5_RS11565 or (SPAR5_RS11580 or SPAR5_RS09910 or SPAR5_RS13925 or SPAR5_RS07110 or SPAR5_RS04945)
   MetaNetX MNXR66730

64. Glycyl-L-phenylalanine transport via ABC system
   ATP [cytosol] + Glycylphenylalanine [extracellular space] + H2O [cytosol] => ADP [cytosol] + Glycylphenylalanine [cytosol] + H+ [cytosol] + phosphate [cytosol]
   Genes: SPAR5_RS11560 or SPAR5_RS11570 or SPAR5_RS11565 or (SPAR5_RS04945 or SPAR5_RS07110 or SPAR5_RS13925 or SPAR5_RS11580 or SPAR5_RS09910)
   MetaNetX MNXR29610

65. Glycyl-L-proline transport via ABC system
   ATP [cytosol] + Glycylproline [extracellular space] + H2O [cytosol] => ADP [cytosol] + Glycylproline [cytosol] + H+ [cytosol] + phosphate [cytosol]
   Genes: SPAR5_RS11560 or SPAR5_RS11570 or SPAR5_RS11565 or (SPAR5_RS04945 or SPAR5_RS07110 or SPAR5_RS13925 or SPAR5_RS09910 or SPAR5_RS11580)
   MetaNetX MNXR27780

66. Glycyl-L-tyrosine transport via ABC system
   ATP [cytosol] + Glycyl-L-tyrosine [extracellular space] + H2O [cytosol] => ADP [cytosol] + Glycyl-L-tyrosine [cytosol] + H+ [cytosol] + phosphate [cytosol]
   Genes: SPAR5_RS11560 or SPAR5_RS11570 or SPAR5_RS11565 or (SPAR5_RS09910 or SPAR5_RS11580 or SPAR5_RS13925 or SPAR5_RS07110 or SPAR5_RS04945)
   MetaNetX MNXR29611

67. Glycine Reversible Transport via Proton Symport
   Glycine [extracellular space] + H+ [extracellular space] <=> Glycine [cytosol] + H+ [cytosol]
   MetaNetX MNXR100368

68. H2O Transport via Diffusion
   H2O [extracellular space] <=> H2O [cytosol]
   MetaNetX MNXR98641

69. Heme transport via ABC system, EC 3.6.3.41
   ATP [cytosol] + H2O [cytosol] + Protoheme [extracellular space] => ADP [cytosol] + H+ [cytosol] + Protoheme [cytosol] + phosphate [cytosol]
   MetaNetX MNXR76153

70. Mercury (Hg+2) ABC transporter
   ATP [cytosol] + H2O [cytosol] + Hg2+ [cytosol] => ADP [cytosol] + H+ [cytosol] + Hg2+ [extracellular space] + phosphate [cytosol]
   Genes: SPAR5_RS06540 or SPAR5_RS12855
   MetaNetX MNXR2956

71. L-histidine reversible transport via proton symport
   H+ [extracellular space] + L-histidine [extracellular space] <=> H+ [cytosol] + L-histidine [cytosol]
   MetaNetX MNXR2972

72. Hydroxymethylpyrimidine transport via ABC
   4-Amino-5-hydroxymethyl-2-methylpyrimidine [extracellular space] + ATP [cytosol] + H2O [cytosol] => 4-Amino-5-hydroxymethyl-2-methylpyrimidine [cytosol] + ADP [cytosol] + H+ [cytosol] + phosphate [cytosol]
   Genes: 760746.3.701_26.peg or 760746.3.702_29.peg or 760746.3.703_28.peg

73. L-isoleucine transport via ABC system
   ATP [cytosol] + H2O [cytosol] + L-isoleucine [extracellular space] => ADP [cytosol] + H+ [cytosol] + L-isoleucine [cytosol] + phosphate [cytosol]
   Genes: 760746.3.730_22.peg or 760746.3.732_23.peg or 760746.3.733_26.peg or 760746.3.734_25.peg or 760746.3.735_24.peg
   MetaNetX MNXR3094

74. Transport of L-Isoleucine  via Diffusion
   L-isoleucine [extracellular space] <=> L-isoleucine [cytosol]
   Genes: 760746.3.144_29.peg
   MetaNetX MNXR100824

75. L isoleucine transport in via proton symport
   H+ [extracellular space] + L-isoleucine [extracellular space] => H+ [cytosol] + L-isoleucine [cytosol]
   Genes: SPAR5_RS06085

76. Transport of L-Isoleucine  via Sodium Symport
   L-isoleucine [extracellular space] + Sodium [extracellular space] => L-isoleucine [cytosol] + Sodium [cytosol]
   Genes: 760746.3.617_27.peg
   MetaNetX MNXR100823

77. Inulin import through ABC transport system
   ATP [cytosol] + H2O [cytosol] + Chicory inulin [extracellular space] => ADP [cytosol] + H+ [cytosol] + Chicory inulin [cytosol] + phosphate [cytosol]

78. Lactose transport via PEP:Pyr PTS, EC 2.8.3.1
   Lactose [extracellular space] + Phosphoenolpyruvate [cytosol] => Lactose 6-phosphate [cytosol] + Pyruvate [cytosol]
   Genes: (SPAR5_RS08555 or SPAR5_RS05430) or (SPAR5_RS08560 or SPAR5_RS05420) or (SPAR5_RS08555 or SPAR5_RS05430)
   MetaNetX MNXR3198

79. L-leucine transport via ABC system
   ATP [cytosol] + H2O [cytosol] + L-leucine [extracellular space] => ADP [cytosol] + H+ [cytosol] + L-leucine [cytosol] + phosphate [cytosol]
   Genes: 760746.3.730_22.peg or 760746.3.732_23.peg or 760746.3.733_26.peg or 760746.3.734_25.peg or 760746.3.735_24.peg
   MetaNetX MNXR3222

80. L-leucine reversible transport via proton symport
   H+ [extracellular space] + L-leucine [extracellular space] <=> H+ [cytosol] + L-leucine [cytosol]
   Genes: SPAR5_RS06085
   MetaNetX MNXR3223

81. Transport of L-Leucine via Sodium Symport
   L-leucine [extracellular space] + Sodium [extracellular space] => L-leucine [cytosol] + Sodium [cytosol]
   Genes: 760746.3.617_27.peg
   MetaNetX MNXR101056

82. L-lysine reversible transport via proton symport
   H+ [extracellular space] + L-lysine [extracellular space] <=> H+ [cytosol] + L-lysine [cytosol]
   Genes: 760746.3.447_23.peg or 760746.3.448_27.peg
   MetaNetX MNXR3355

83. L-Lactate Reversible Transport via Proton Symport
   H+ [extracellular space] + L-lactate [extracellular space] <=> H+ [cytosol] + L-lactate [cytosol]
   MetaNetX MNXR101277

84. maltohexaose transport via ABC system
   ATP [cytosol] + H2O [cytosol] + Maltohexaose [extracellular space] => ADP [cytosol] + H+ [cytosol] + Maltohexaose [cytosol] + phosphate [cytosol]
   Genes: SPAR5_RS12895 or SPAR5_RS12900 or SPAR5_RS12890
   MetaNetX MNXR55687

85. Maltotriose transport via ABC system, EC 3.6.3
   ATP [cytosol] + H2O [cytosol] + maltotriose [extracellular space] => ADP [cytosol] + H+ [cytosol] + maltotriose [cytosol] + phosphate [cytosol]
   Genes: SPAR5_RS12895 and SPAR5_RS12890 and unknown gene and SPAR5_RS12900
   MetaNetX MNXR55689

86. maltose transport via ABC system, EC 3.6.3.19
   ATP [cytosol] + H2O [cytosol] + Maltose [extracellular space] => ADP [cytosol] + H+ [cytosol] + Maltose [cytosol] + phosphate [cytosol]
   Genes: ((SPAR5_RS11600 or SPAR5_RS11145) and (SPAR5_RS11605 or SPAR5_RS03590) and SPAR5_RS11610) or SPAR5_RS10170 or (SPAR5_RS12900 and SPAR5_RS12890 and SPAR5_RS12895)
   MetaNetX MNXR3403

87. maltose transport via PEP:Pyr PTS
   Maltose [extracellular space] + Phosphoenolpyruvate [cytosol] => Maltose 6-phosphate [cytosol] + Pyruvate [cytosol]
   Genes: SPAR5_RS06665 and SPAR5_RS06665 and unknown gene and SPAR5_RS08515
   MetaNetX MNXR3404

88. mannotriose transport via ABC transporter
   ATP [cytosol] + H2O [cytosol] + mannotriose (beta-1,4) [extracellular space] => ADP [cytosol] + H+ [cytosol] + mannotriose (beta-1,4) [cytosol] + phosphate [cytosol]

89. D-mannose transport via PEP:Pyr PTS
   D-Mannose [extracellular space] + Phosphoenolpyruvate [cytosol] => D-Mannose 6-phosphate [cytosol] + Pyruvate [cytosol]
   Genes: (SPAR5_RS13160 or SPAR5_RS04550) or (SPAR5_RS04560 and (SPAR5_RS04555 or SPAR5_RS13165) and unknown gene and SPAR5_RS04560 and SPAR5_RS08515)
   MetaNetX MNXR3429

90. D-Mannose Transport via Sodium Symport
   D-Mannose [extracellular space] + Sodium [extracellular space] <=> D-Mannose [cytosol] + Sodium [cytosol]
   MetaNetX MNXR101404

91. L-methionyl-L-alanine transport via ABC system
   ATP [cytosol] + H2O [cytosol] + L-methionyl-L-alanine [extracellular space] => ADP [cytosol] + H+ [cytosol] + L-methionyl-L-alanine [cytosol] + phosphate [cytosol]
   Genes: SPAR5_RS11560 or SPAR5_RS11570 or SPAR5_RS11565 or (SPAR5_RS07110 or SPAR5_RS09910 or SPAR5_RS11580 or SPAR5_RS13925 or SPAR5_RS04945)
   MetaNetX MNXR79907

92. D-methionine transport via ABC system
   ATP [cytosol] + H2O [cytosol] + D-Methionine [extracellular space] => ADP [cytosol] + H+ [cytosol] + D-Methionine [cytosol] + phosphate [cytosol]
   Genes: SPAR5_RS03940 and SPAR5_RS03955 and unknown gene
   MetaNetX MNXR3489

93. L-methionine S-oxide transport via ABC system
   ATP [cytosol] + H2O [cytosol] + L-Methionine Sulfoxide [extracellular space] => ADP [cytosol] + H+ [cytosol] + L-Methionine Sulfoxide [cytosol] + phosphate [cytosol]
   Genes: SPAR5_RS03940 and SPAR5_RS03955 and unknown gene
   MetaNetX MNXR3496

94. L-methionine R-oxide transport via ABC system
   ATP [cytosol] + H2O [cytosol] + L-methionine-R-sulfoxide [extracellular space] => ADP [cytosol] + H+ [cytosol] + L-methionine-R-sulfoxide [cytosol] + phosphate [cytosol]
   Genes: SPAR5_RS03940 and SPAR5_RS03955 and unknown gene
   MetaNetX MNXR27805

95. L-methionine transport via ABC system
   ATP [cytosol] + H2O [cytosol] + L-methionine [extracellular space] => ADP [cytosol] + H+ [cytosol] + L-methionine [cytosol] + phosphate [cytosol]
   Genes: 760746.3.147_25.peg or 760746.3.149_23.peg or 760746.3.150_24.peg or 760746.3.1851_23.peg or 760746.3.1880_23.peg or 760746.3.481_26.peg or 760746.3.483_27.peg or 760746.3.484_28.peg
   MetaNetX MNXR3503

96. Menaquinone secretion (menaquinone 7)
   Menaquinone 7 [extracellular space] => Menaquinone 7 [cytosol]
   MetaNetX MNXR80882

97. mannitol transport via PEP:Pyr PTS
   D-Mannitol [extracellular space] + Phosphoenolpyruvate [cytosol] => D-Mannitol 1-phosphate [cytosol] + Pyruvate [cytosol]
   Genes: unknown genes and SPAR5_RS08515 and unknown genes
   MetaNetX MNXR38088

98. manganese transport via ABC system, EC 3.6.3.35
   ATP [cytosol] + H2O [cytosol] + Mn2+ [extracellular space] => ADP [cytosol] + H+ [cytosol] + Mn2+ [cytosol] + phosphate [cytosol]
   Genes: SPAR5_RS10495 and SPAR5_RS10500 and unknown gene and SPAR5_RS10490
   MetaNetX MNXR19986

99. Nicotinic acid transport in via ABC transporter
   ATP [cytosol] + H2O [cytosol] + Nicotinate [extracellular space] => ADP [cytosol] + H+ [cytosol] + Nicotinate [cytosol] + phosphate [cytosol]
   Genes: 760746.3.1180.peg

100. Sodium Proton Antiporter (H:Na Is 1:1)
   H+ [extracellular space] + Sodium [cytosol] <=> H+ [cytosol] + Sodium [extracellular space]
   Genes: SPAR5_RS06215 or (SPAR5_RS06215 and unknown gene)
   MetaNetX MNXR101803

101. Nicotinamide transport by proton symport reversible
   H+ [cytosol] + Nicotinamide [cytosol] <=> H+ [extracellular space] + Nicotinamide [extracellular space]
   MetaNetX MNXR29121

102. Transport of Ammonium ion, EC 3.2.1.18
   Ammonium [extracellular space] <=> Ammonium [cytosol]
   MetaNetX MNXR82602

103. NMN permease
   NMN [extracellular space] => NMN [cytosol]
   Genes: 760746.3.1744_8.peg
   MetaNetX MNXR3830

104. O2 transport in via diffusion
   O2 [extracellular space] => O2 [cytosol]

105. Lead (Pb+2) ABC transporter
   ATP [cytosol] + H2O [cytosol] + Lead [cytosol] => ADP [cytosol] + H+ [cytosol] + Lead [extracellular space] + phosphate [cytosol]
   Genes: SPAR5_RS06540 or SPAR5_RS12855
   MetaNetX MNXR94339

106. phosphate transport via ABC system, EC 3.6.3.27
   ATP [cytosol] + H2O [cytosol] + phosphate [extracellular space] => ADP [cytosol] + H+ [cytosol] + 2 phosphate [cytosol]
   Genes: (SPAR5_RS12775 or SPAR5_RS0102875) and (SPAR5_RS09330 or SPAR5_RS12785) and (SPAR5_RS12780 or SPAR5_RS09335) and (SPAR5_RS09320 or SPAR5_RS12790 or SPAR5_RS09325)
   MetaNetX MNXR4293

107. PIt7ir
   3 Sodium [extracellular space] + phosphate [extracellular space] => 3 Sodium [cytosol] + phosphate [cytosol]
   Genes: SPAR5_RS05505

108. Pantothenate transport via ECF transporter
   ATP [cytosol] + H2O [cytosol] + (R)-Pantothenate [extracellular space] => ADP [cytosol] + H+ [cytosol] + phosphate [cytosol] + (R)-Pantothenate [cytosol]

109. L-proline transport via ABC system
   ATP [cytosol] + H2O [cytosol] + L-proline [extracellular space] => ADP [cytosol] + H+ [cytosol] + phosphate [cytosol] + L-proline [cytosol]
   Genes: SPAR5_RS11430 or SPAR5_RS11425
   MetaNetX MNXR4453

110. Putrescine-ABC transport, EC 3.6.3.31
   ATP [cytosol] + H2O [cytosol] + Putrescine [extracellular space] => ADP [cytosol] + H+ [cytosol] + phosphate [cytosol] + Putrescine [cytosol]
   Genes: unknown gene and SPAR5_RS09275 and unknown gene and SPAR5_RS09285 and SPAR5_RS09270 and unknown gene and SPAR5_RS09280
   MetaNetX MNXR29076

111. Pyridoxine transport via ECF transporter
   ATP [cytosol] + H2O [cytosol] + Pyridoxine [extracellular space] => ADP [cytosol] + H+ [cytosol] + phosphate [cytosol] + Pyridoxine [cytosol]
   Genes: 760746.3.1495_18.peg

112. Ubiquinone-8 uptake via ABC transporter
   ATP [cytosol] + H2O [cytosol] + Ubiquinone-8 [extracellular space] => ADP [cytosol] + H+ [cytosol] + phosphate [cytosol] + Ubiquinone-8 [cytosol]

113. raffinose transport via ABC system (import)
   ATP [cytosol] + H2O [cytosol] + Raffinose [extracellular space] => ADP [cytosol] + H+ [cytosol] + phosphate [cytosol] + Raffinose [cytosol]

114. riboflavin transport in via proton symport reversible
   H+ [extracellular space] + Riboflavin [extracellular space] <=> H+ [cytosol] + Riboflavin [cytosol]
   Genes: SPAR5_RS05475
   MetaNetX MNXR4624

115. Riboflavin Transport (ATP Dependent)
   ATP [cytosol] + H2O [cytosol] + Riboflavin [extracellular space] => ADP [cytosol] + H+ [cytosol] + phosphate [cytosol] + Riboflavin [cytosol]
   Genes: 760746.3.486.peg
   MetaNetX MNXR104031

116. salicin transport via PEP:Pyr PTS
   Phosphoenolpyruvate [cytosol] + Salicin [extracellular space] => Pyruvate [cytosol] + Salicin 6-phosphate [cytosol]
   Genes: SPAR5_RS08515 and unknown gene and SPAR5_RS05870 and SPAR5_RS05870 and SPAR5_RS05870
   MetaNetX MNXR55898

117. D sorbitol transport via PEPPyr PTS
   Phosphoenolpyruvate [cytosol] + D-glucitol [extracellular space] => Pyruvate [cytosol] + D-Sorbitol 6-phosphate [cytosol]
   Genes: unknown genes and SPAR5_RS08515 and unknown genes
   MetaNetX MNXR4785

118. Siroheme transport via ABC system
   ATP [cytosol] + H2O [cytosol] + Siroheme [extracellular space] => ADP [cytosol] + H+ [cytosol] + phosphate [cytosol] + Siroheme [cytosol]

119. sulfate transport in via proton symport
   H+ [extracellular space] + sulfate [extracellular space] <=> H+ [cytosol] + sulfate [cytosol]
   MetaNetX MNXR4870

120. spermidine transport via ABC system, EC 3.6.3.31
   ATP [cytosol] + H2O [cytosol] + Spermidine [extracellular space] => ADP [cytosol] + H+ [cytosol] + phosphate [cytosol] + Spermidine [cytosol]
   Genes: unknown gene and SPAR5_RS09275 and unknown gene and SPAR5_RS09285 and SPAR5_RS09280 and unknown gene and SPAR5_RS09270
   MetaNetX MNXR29075

121. stachyose transport via ABC system (import)
   ATP [cytosol] + H2O [cytosol] + Stachyose [extracellular space] => ADP [cytosol] + H+ [cytosol] + phosphate [cytosol] + Stachyose [cytosol]

122. Succinate transport via diffusion
   Succinate [cytosol] <=> Succinate [extracellular space]

123. sucrose transport via PEP:Pyr PTS, EC 2.7.1.69
   Phosphoenolpyruvate [cytosol] + Sucrose [extracellular space] => Pyruvate [cytosol] + Sucrose 6-phosphate [cytosol]
   Genes: SPAR5_RS10855 and SPAR5_RS10855 and SPAR5_RS08515 and unknown gene
   MetaNetX MNXR4963

124. thiamine transport via ABC system
   ATP [cytosol] + H2O [cytosol] + Thiamin [extracellular space] => ADP [cytosol] + H+ [cytosol] + phosphate [cytosol] + Thiamin [cytosol]
   Genes: 760746.3.2105_25.peg or 760746.3.2106_43.peg or 760746.3.2107_44.peg
   MetaNetX MNXR5051

125. L-threonine reversible transport via proton symport
   H+ [extracellular space] + L-threonine [extracellular space] <=> H+ [cytosol] + L-threonine [cytosol]
   MetaNetX MNXR5067

126. Trimethylamine N-oxide transport via proton symport, reversible
   H+ [extracellular space] + Trimethylamine N-oxide [extracellular space] <=> H+ [cytosol] + Trimethylamine N-oxide [cytosol]

127. Trimethylamine transport via proton symport, reversible
   H+ [extracellular space] + trimethylamine [extracellular space] <=> H+ [cytosol] + trimethylamine [cytosol]

128. trehalose transport via PEP:Pyr PTS, EC 2.7.1.69
   Phosphoenolpyruvate [cytosol] + Trehalose [extracellular space] => Pyruvate [cytosol] + alpha,alpha-Trehalose 6-phosphate [cytosol]
   Genes: SPAR5_RS11535 and SPAR5_RS11535 and SPAR5_RS08515 and unknown gene
   MetaNetX MNXR5126

129. uracil transport in via proton symport
   H+ [extracellular space] + uracil [extracellular space] => H+ [cytosol] + uracil [cytosol]
   Genes: SPAR5_RS09010

130. L-valine transport via ABC system
   ATP [cytosol] + H2O [cytosol] + L-valine [extracellular space] => ADP [cytosol] + H+ [cytosol] + phosphate [cytosol] + L-valine [cytosol]
   Genes: 760746.3.730_22.peg or 760746.3.732_23.peg or 760746.3.733_26.peg or 760746.3.734_25.peg or 760746.3.735_24.peg
   MetaNetX MNXR5322

131. L-Valine Transport via Diffusion (Extracellular to Cytosol)
   L-valine [extracellular space] <=> L-valine [cytosol]
   Genes: 760746.3.144_29.peg
   MetaNetX MNXR105190

132. L valine transport in via proton symport
   H+ [extracellular space] + L-valine [extracellular space] => H+ [cytosol] + L-valine [cytosol]
   Genes: SPAR5_RS06085

133. L-Valine Transport in via Sodium Symport
   Sodium [extracellular space] + L-valine [extracellular space] => Sodium [cytosol] + L-valine [cytosol]
   Genes: 760746.3.617_27.peg
   MetaNetX MNXR105189

134. xanthine transport in via proton symport
   H+ [extracellular space] + Xanthine [extracellular space] => H+ [cytosol] + Xanthine [cytosol]
   Genes: 760746.3.1732.peg

135. D-xylose transport via ABC system
   ATP [cytosol] + H2O [cytosol] + aldehydo-D-xylose [extracellular space] => ADP [cytosol] + H+ [cytosol] + phosphate [cytosol] + aldehydo-D-xylose [cytosol]
   MetaNetX MNXR79874

136. Free Diffusion
   formaldehyde [extracellular space] <=> formaldehyde [cytosol]
   MetaNetX MNXR99238

137. Amino Acid-Polyamine-Organocation (Apc) Tcdb:2.A.3.8.1
   L-glutamine [extracellular space] + L-tryptophan [cytosol] <=> L-glutamine [cytosol] + L-tryptophan [extracellular space]
   MetaNetX MNXR105530

138. Amino Acid-Polyamine-Organocation (Apc) Tcdb:2.A.3.8.1
   L-glutamine [extracellular space] + L-phenylalanine [cytosol] <=> L-glutamine [cytosol] + L-phenylalanine [extracellular space]
   MetaNetX MNXR105531

139. Amino Acid-Polyamine-Organocation (Apc) Tcdb:2.A.3.8.1
   L-glutamine [extracellular space] + L-tyrosine [cytosol] <=> L-glutamine [cytosol] + L-tyrosine [extracellular space]
   MetaNetX MNXR105532

140. Major Facilitator(MFS) TCDB:2.A.1.14.6
   Chloride [extracellular space] <=> Chloride [cytosol]
   MetaNetX MNXR1218

141. Copper transport via ABC system, EC 3.6.3.4
   ATP [cytosol] + Cu2+ [extracellular space] + H2O [cytosol] => ADP [cytosol] + Cu2+ [cytosol] + H+ [cytosol] + phosphate [cytosol]
   Genes: SPAR5_RS06540 or SPAR5_RS12855
   MetaNetX MNXR19990

142. Copper export via ATPase, EC 3.6.3, 3.6.3.4
   ATP [cytosol] + Cu2+ [cytosol] + H2O [cytosol] => ADP [cytosol] + Cu2+ [extracellular space] + H+ [cytosol] + phosphate [cytosol]
   Genes: SPAR5_RS12855 or SPAR5_RS06540
   MetaNetX MNXR19990

143. magnesium transport via ABC system, EC 3.6.3.2
   ATP [cytosol] + H2O [cytosol] + magnesium [extracellular space] => ADP [cytosol] + H+ [cytosol] + magnesium [cytosol] + phosphate [cytosol]
   MetaNetX MNXR3513

144. magnesium transport in/out via permease (no H+)
   magnesium [cytosol] <=> magnesium [extracellular space]
   Genes: SPAR5_RS04055 or SPAR5_RS10995
   MetaNetX MNXR3516

Genes: SPAR5_RS08515, SPAR5_RS10670, SPAR5_RS11560, SPAR5_RS11570, SPAR5_RS11565, SPAR5_RS13925, SPAR5_RS09910, SPAR5_RS11580, SPAR5_RS07110, SPAR5_RS04945, SPAR5_RS05870, SPAR5_RS11145, SPAR5_RS11600, SPAR5_RS03590, SPAR5_RS11605, SPAR5_RS11610, SPAR5_RS10170, 760746.3.804_30.peg, 760746.3.764_16.peg, SPAR5_RS12855, SPAR5_RS06540, SPAR5_RS11410, SPAR5_RS04410, SPAR5_RS04710, SPAR5_RS12385, SPAR5_RS05410, SPAR5_RS04700, SPAR5_RS12395, SPAR5_RS04400, SPAR5_RS12390, SPAR5_RS04690, SPAR5_RS04405, SPAR5_RS04055, SPAR5_RS10995, 760746.3.1359_20.peg, 760746.3.146_19.peg, 760746.3.611_19.peg, 760746.3.825_22.peg, 760746.3.826_23.peg, 760746.3.828_25.peg, 760746.3.2128_27.peg, SPAR5_RS07230, SPAR5_RS10335, SPAR5_RS06665, SPAR5_RS11430, SPAR5_RS11425, SPAR5_RS13265, 760746.3.701_26.peg, 760746.3.702_29.peg, 760746.3.703_28.peg, 760746.3.730_22.peg, 760746.3.732_23.peg, 760746.3.733_26.peg, 760746.3.734_25.peg, 760746.3.735_24.peg, SPAR5_RS06085, 760746.3.617_27.peg, 760746.3.144_29.peg, SPAR5_RS03530, SPAR5_RS05435, SPAR5_RS03535, SPAR5_RS05440, SPAR5_RS08555, SPAR5_RS05430, SPAR5_RS08560, SPAR5_RS05420, 760746.3.447_23.peg, 760746.3.448_27.peg, SPAR5_RS12895, SPAR5_RS12900, SPAR5_RS12890, SPAR5_RS13160, SPAR5_RS04550, SPAR5_RS04560, SPAR5_RS04555, SPAR5_RS13165, SPAR5_RS03940, SPAR5_RS03955, 760746.3.147_25.peg, 760746.3.149_23.peg, 760746.3.150_24.peg, 760746.3.1851_23.peg, 760746.3.1880_23.peg, 760746.3.481_26.peg, 760746.3.483_27.peg, 760746.3.484_28.peg, SPAR5_RS10495, SPAR5_RS10500, SPAR5_RS10490, 760746.3.1180.peg, SPAR5_RS06215, 760746.3.1744_8.peg, SPAR5_RS12775, SPAR5_RS0102875, SPAR5_RS09330, SPAR5_RS12785, SPAR5_RS12780, SPAR5_RS09335, SPAR5_RS09320, SPAR5_RS12790, SPAR5_RS09325, SPAR5_RS05505, SPAR5_RS09275, SPAR5_RS09285, SPAR5_RS09270, SPAR5_RS09280, 760746.3.1495_18.peg, SPAR5_RS05475, 760746.3.486.peg, SPAR5_RS10855, 760746.3.2105_25.peg, 760746.3.2106_43.peg, 760746.3.2107_44.peg, SPAR5_RS11535, SPAR5_RS09010, 760746.3.1732.peg, SPAR5_RS13205, SPAR5_RS13210, 760746.3.2052.peg